Pyruvate metabolism in Rhodotorula toruloides
Subsystem of matlab_r5 (LabFisUFV/lista-GEM), a genome-scale metabolic model of Rhodotorula toruloides. It holds 52 reactions and 42 genes.

1. (S)-lactate:ferricytochrome-c 2-oxidoreductase, EC 1.1.2.3
   (S)-lactate [cytoplasm] + 2 ferricytochrome c [mitochondrion] => 2 ferrocytochrome c [mitochondrion] + pyruvate [cytoplasm]
   Genes: RHTO_05208 and RHTO_00251
   Note: Included by getModelFromHomology

2. pyruvate carboxylase, EC 6.4.1.1
   ATP + bicarbonate + pyruvate => ADP + H+ + oxaloacetate + phosphate  (cytoplasm)
   Genes: RHTO_01350 or RHTO_01732 or RHTO_02628
   Note: Included by getModelFromHomology

3. malate dehydrogenase, cytoplasmic, EC 1.1.1.37
   (S)-malate + NAD <=> H+ + NADH + oxaloacetate  (cytoplasm)
   Genes: RHTO_03745
   Note: Included by getModelFromHomology

4. phosphoenolpyruvate carboxykinase, EC 4.1.1.49
   ATP + oxaloacetate => ADP + CO2 + phosphoenolpyruvate  (cytoplasm)
   Genes: RHTO_07480
   Note: Included by getModelFromHomology

5. pyruvate kinase, EC 2.7.1.40
   ADP + H+ + phosphoenolpyruvate => ATP + pyruvate  (cytoplasm)
   Genes: RHTO_01610
   Note: Included by getModelFromHomology

6. acetyl-CoA synthetase nuclear, EC 6.2.1.1
   acetate + ATP + CoA => acetyl-CoA + AMP + diphosphate  (nucleus)
   Genes: RHTO_08027
   Note: Included by getModelFromHomology

7. homocitrate synthase, EC 2.3.3.14
   2-oxoglutarate + acetyl-CoA + H2O => CoA + H+ + homocitrate  (nucleus)
   Genes: RHTO_06979
   Note: Included by getModelFromHomology

8. aldehyde dehydrogenase (acetylaldehyde, NAD), EC 1.2.1.5
   acetaldehyde + H2O + NAD => acetate + 2 H+ + NADH  (mitochondrion)
   Genes: RHTO_02062 or RHTO_04310 or RHTO_04425 or RHTO_05838
   Note: Included by getModelFromHomology

9. acetyl-CoA synthetase, EC 6.2.1.1
   acetate + ATP + CoA => acetyl-CoA + AMP + diphosphate  (mitochondrion)
   Genes: RHTO_08027
   Note: Included by getModelFromHomology

10. 2-isopropylmalate synthase, EC 2.3.3.13
   3-methyl-2-oxobutanoate + acetyl-CoA + H2O => 2-isopropylmalate + CoA + H+  (mitochondrion)
   Genes: RHTO_03109
   Note: Included by getModelFromHomology

11. acetyl-CoA C-acetyltransferase, EC 2.3.1.9
   2 acetyl-CoA => acetoacetyl-CoA + CoA  (mitochondrion)
   Genes: RHTO_02048
   Note: Included by getModelFromHomology

12. acetyl-Coa carboxylase, EC 6.3.4.14, 6.4.1.2
   acetyl-CoA + ATP + bicarbonate => ADP + H+ + malonyl-CoA + phosphate  (mitochondrion)
   Genes: RHTO_02004
   Note: Included by getModelFromHomology

13. acetyl-CoA hydrolase, EC 3.1.2.1
   acetyl-CoA + H2O => acetate + CoA + H+  (mitochondrion)
   Genes: RHTO_07106
   Note: Included by getModelFromHomology

14. succinyl-CoA:acetate CoA transferase, EC 3.1.2.1
   acetate + succinyl-CoA <=> acetyl-CoA + succinate  (mitochondrion)
   Genes: RHTO_07106
   Note: Included by getModelFromHomology

15. homocitrate synthase, EC 2.3.3.14
   2-oxoglutarate + acetyl-CoA + H2O => CoA + H+ + homocitrate  (mitochondrion)
   Genes: RHTO_06979
   Note: Included by getModelFromHomology

16. aldehyde dehydrogenase (acetylaldehyde, NADP), EC 1.2.1.5
   acetaldehyde + H2O + NADP(+) => acetate + 2 H+ + NADPH  (mitochondrion)
   Genes: RHTO_02062 or RHTO_04310 or RHTO_04425 or RHTO_05838
   Note: Included by getModelFromHomology

17. aldehyde dehydrogenase (indole-3-acetaldehyde, NAD), EC 1.2.1.5
   H2O + indol-3-ylacetaldehyde + NAD => 2 H+ + indole-3-acetate + NADH  (mitochondrion)
   Genes: RHTO_02062 or RHTO_04310 or RHTO_04425 or RHTO_05838
   Note: Included by getModelFromHomology

18. aldehyde dehydrogenase (indole-3-acetaldehyde, NADP), EC 1.2.1.5
   H2O + indol-3-ylacetaldehyde + NADP(+) => 2 H+ + indole-3-acetate + NADPH  (mitochondrion)
   Genes: RHTO_02062 or RHTO_04310 or RHTO_04425 or RHTO_05838
   Note: Included by getModelFromHomology

19. Aminobutyraldehyde dehydrogenase, EC 1.2.1.5
   4-aminobutanal + H2O + NAD => gamma-aminobutyrate + 2 H+ + NADH  (mitochondrion)
   Genes: RHTO_02062 or RHTO_04310 or RHTO_04425 or RHTO_05838
   Note: Included by getModelFromHomology

20. fumarase, EC 4.2.1.2
   fumarate + H2O <=> (S)-malate  (mitochondrion)
   Genes: RHTO_05746
   Note: Included by getModelFromHomology

21. malate dehydrogenase, EC 1.1.1.37
   (S)-malate + NAD <=> H+ + NADH + oxaloacetate  (mitochondrion)
   Genes: RHTO_04363
   Note: Included by getModelFromHomology

22. malic enzyme (NAD), EC 1.1.1.38
   (S)-malate + NAD => CO2 + NADH + pyruvate  (mitochondrion)
   Genes: RHTO_07218
   Note: Included by getModelFromHomology

23. pyruvate dehydrogenase, EC 1.2.4.1, 1.8.1.4, 2.3.1.12
   CoA + NAD + pyruvate => acetyl-CoA + CO2 + NADH  (mitochondrion)
   Genes: RHTO_07250 and RHTO_01852 and RHTO_07893 and RHTO_01754 and RHTO_03543
   Note: Included by getModelFromHomology

24. malic enzyme (NADP), EC 1.1.1.38
   (S)-malate + NADP(+) => CO2 + NADPH + pyruvate  (mitochondrion)
   Genes: RHTO_07218
   Note: Included by getModelFromHomology

25. fumarase, cytoplasmic, EC 4.2.1.2
   fumarate + H2O <=> (S)-malate  (cytoplasm)
   Genes: RHTO_05746
   Note: Included by getModelFromHomology

26. malic enzyme (NADP) cytoplasmic, EC 1.1.1.40
   (S)-malate + NADP(+) => CO2 + NADPH + pyruvate  (cytoplasm)
   Genes: RHTO_03795

27. glycine cleavage system, EC 1.4.4.2, 1.8.1.4, 2.1.2.10
   L-glycine + NAD + THF => 5,10-methylenetetrahydrofolate + ammonium + CO2 + NADH  (mitochondrion)
   Genes: RHTO_02808 and RHTO_01709 and RHTO_07893 and RHTO_06925
   Note: Included by getModelFromHomology

28. hydroxyacylglutathione hydrolase, EC 3.1.2.6
   (R)-S-lactoylglutathione + H2O => (R)-lactate + glutathione + H+  (mitochondrion)
   Genes: RHTO_00838
   Note: Included by getModelFromHomology

29. (R)-lactate:ferricytochrome-c 2-oxidoreductase, EC 1.1.2.4, 1.1.99.-
   (R)-lactate + 2 ferricytochrome c => 2 ferrocytochrome c + pyruvate  (mitochondrion)
   Genes: RHTO_02645 and RHTO_05208
   Note: Included by getModelFromHomology

30. L-lactaldehyde:NADP+ 1-oxidoreductase, EC 1.1.1.-, 1.1.1.21, 1.1.1.265, 1.1.1.283
   H+ + methylglyoxal + NADPH => (S)-lactaldehyde + NADP(+)  (cytoplasm)
   Genes: RHTO_00641 or RHTO_03406 or RHTO_03963
   Note: Included by getModelFromHomology

31. aldehyde dehydrogenase (acetaldehyde, NADP), EC 1.2.1.4
   acetaldehyde + H2O + NADP(+) => acetate + 2 H+ + NADPH  (cytoplasm)
   Genes: RHTO_04310 or RHTO_04425 or RHTO_05838
   Note: Included by getModelFromHomology

32. acetyl-CoA synthetase, EC 6.2.1.1
   acetate + ATP + CoA => acetyl-CoA + AMP + diphosphate  (cytoplasm)
   Genes: RHTO_08027
   Note: Included by getModelFromHomology

33. 2-isopropylmalate synthase, EC 2.3.3.13
   3-methyl-2-oxobutanoate + acetyl-CoA + H2O => 2-isopropylmalate + CoA + H+  (cytoplasm)
   Genes: RHTO_03109
   Note: Included by getModelFromHomology

34. acetyl-CoA C-acetyltransferase, EC 2.3.1.9
   2 acetyl-CoA => acetoacetyl-CoA + CoA  (cytoplasm)
   Genes: RHTO_02048
   Note: Included by getModelFromHomology

35. acetyl-CoA carboxylase, reaction, EC 6.3.4.14
   acetyl-CoA + ATP + bicarbonate => ADP + H+ + malonyl-CoA + phosphate  (cytoplasm)
   Genes: RHTO_02161 and RHTO_02004
   Note: Identified from homology to Yarrowia lipolytica

36. malate synthase, EC 2.3.3.9
   acetyl-CoA + glyoxylate + H2O => (S)-malate + CoA + H+  (cytoplasm)
   Genes: RHTO_01459
   Note: Included by getModelFromHomology

37. phosphate transacetylase, EC 2.3.1.8
   acetyl-CoA + phosphate <=> acetyl-phosphate + CoA  (cytoplasm)

38. aldehyde dehydrogenase (indole-3-acetaldehyde, NADP), EC 1.2.1.4
   H2O + indol-3-ylacetaldehyde + NADP(+) => 2 H+ + indole-3-acetate + NADPH  (cytoplasm)
   Genes: RHTO_04310 or RHTO_04425 or RHTO_05838
   Note: Included by getModelFromHomology

39. malate synthase, EC 2.3.3.9
   acetyl-CoA + glyoxylate + H2O => (S)-malate + CoA + H+  (peroxisome)
   Genes: RHTO_01459
   Note: Included by getModelFromHomology

40. malate dehydrogenase, peroxisomal, EC 1.1.1.37
   (S)-malate + NAD <=> H+ + NADH + oxaloacetate  (peroxisome)
   Genes: RHTO_03745
   Note: Included by getModelFromHomology

41. tetrahydrofolate aminomethyltransferase, EC 1.4.4.2, 1.8.1.4, 2.1.2.10
   5,10-methenyl-THF + H2O => 5-formyltetrahydrofolic acid + H+  (mitochondrion)
   Genes: RHTO_02808 and RHTO_01709 and RHTO_07893 and RHTO_06925
   Note: Included by getModelFromHomology

42. (R)-lactate:ferricytochrome-c 2-oxidoreductase, EC 1.1.2.4, 1.1.99.-
   (R)-lactate [cytoplasm] + 2 ferricytochrome c [mitochondrion] => 2 ferrocytochrome c [mitochondrion] + pyruvate [cytoplasm]
   Genes: (RHTO_06352 and RHTO_05208) or (RHTO_05208 and RHTO_02645)
   Note: Included by getModelFromHomology

43. glycine-cleavage complex (lipoamide), EC 1.4.4.2, 1.8.1.4, 2.1.2.10
   H+ + L-glycine + lipoamide => CO2 + S(8)-aminomethyldihydrolipoamide  (mitochondrion)
   Genes: RHTO_02808 and RHTO_01709 and RHTO_07893 and RHTO_06925
   Note: Included by getModelFromHomology

44. glycine-cleavage system (lipoamide), EC 1.4.4.2, 1.8.1.4, 2.1.2.10
   S(8)-aminomethyldihydrolipoamide + THF => 5,10-methylenetetrahydrofolate + ammonium + dihydrolipoamide  (mitochondrion)
   Genes: RHTO_02808 and RHTO_01709 and RHTO_07893 and RHTO_06925
   Note: Included by getModelFromHomology

45. glycine-cleavage complex (lipoamide), EC 1.2.4.2, 1.4.4.2, 1.8.1.4, 2.1.2.10, 2.3.1.61
   dihydrolipoamide + NAD => H+ + lipoamide + NADH  (mitochondrion)
   Genes: (RHTO_02312 and RHTO_07893 and RHTO_04225) or (RHTO_02312 and RHTO_07893 and RHTO_07860) or (RHTO_02808 and RHTO_01709 and RHTO_07893 and RHTO_06925) or RHTO_07860
   Note: Included by getModelFromHomology

46. oxoglutarate dehydrogenase (lipoamide), EC 1.2.4.2, 1.8.1.4, 2.3.1.61
   2-oxoglutarate + H+ + lipoamide => CO2 + S(8)-succinyldihydrolipoamide  (mitochondrion)
   Genes: RHTO_02312 and RHTO_07893 and RHTO_07860
   Note: Included by getModelFromHomology

47. oxoglutarate dehydrogenase (dihydrolipoamide S-succinyltransferase), EC 1.2.4.2, 1.8.1.4, 2.3.1.61
   CoA + S(8)-succinyldihydrolipoamide => dihydrolipoamide + succinyl-CoA  (mitochondrion)
   Genes: RHTO_02312 and RHTO_07893 and RHTO_07860
   Note: Included by getModelFromHomology

48. glycine-cleavage complex (lipoylprotein), EC 1.4.4.2, 1.8.1.4, 2.1.2.10
   H+ + L-glycine + lipoylprotein => CO2 + S(8)-aminomethyldihydrolipoylprotein  (mitochondrion)
   Genes: RHTO_02808 and RHTO_01709 and RHTO_07893 and RHTO_06925
   Note: Included by getModelFromHomology

49. glycine-cleavage complex (lipoylprotein), EC 1.4.4.2, 1.8.1.4, 2.1.2.10
   S(8)-aminomethyldihydrolipoylprotein + THF => 5,10-methylenetetrahydrofolate + ammonium + dihydrolipoylprotein  (mitochondrion)
   Genes: RHTO_02808 and RHTO_01709 and RHTO_07893 and RHTO_06925
   Note: Included by getModelFromHomology

50. glycine-cleavage complex (lipoylprotein), EC 1.4.4.2, 1.8.1.4, 2.1.2.10
   dihydrolipoylprotein + NAD => H+ + lipoylprotein + NADH  (mitochondrion)
   Genes: RHTO_02808 and RHTO_01709 and RHTO_07893 and RHTO_06925
   Note: Included by getModelFromHomology

51. hydroxyacylglutathione hydrolase, EC 3.1.2.6
   (R)-S-lactoylglutathione + H2O => (R)-lactate + glutathione + H+  (cytoplasm)
   Genes: RHTO_00838
   Note: Included by getModelFromHomology

52. lactoylglutathione lyase, EC 4.4.1.5
   glutathione + methylglyoxal => (R)-S-lactoylglutathione  (cytoplasm)
   Genes: RHTO_02522
   Note: Included by getModelFromHomology